Aminoacyl-tRNA biosynthesis in Synechococcus sp. (strain ATCC 27167 / PCC 6312)
Subsystem of Path2Models BMID000000142691, a genome-scale metabolic model of Synechococcus sp. (strain ATCC 27167 / PCC 6312). It holds 23 reactions and 25 genes.
The model assigns no subsystems; reactions are grouped by the KEGG pathway of their KEGG reaction, so a group may be only a fragment of its pathway. Arrows are two-way because the pipeline did not curate directions.

1. 10-Formyltetrahydrofolate:L-methionyl-tRNA N-formyltransferase (MNXR55425_i), EC 2.1.2.9
   (6S)-5,6,7,8-tetrahydrofolate + N-formylmethionyl-tRNA(fMet) <-> 10-formyltetrahydrofolate(2-) + Met-tRNA(Met)  (intracellular)
   Genes: Syn6312_3102

2. L-Methionine:tRNAMet ligase (AMP-forming) (MNXR48613_i), EC 6.1.1.10
   H(+) + diphosphate(3-) + AMP + Met-tRNA(Met) <-> ATP + L-methionine zwitterion + tRNA(Met)  (intracellular)
   Genes: Syn6312_0269

3. L-Cysteine:tRNA(Cys) ligase (AMP-forming) (MNXR55176_i), EC 6.1.1.16
   H(+) + ATP + L-cysteine zwitterion + tRNA(Cys) <-> diphosphate(3-) + AMP + L-cysteinyl-tRNA(Cys)  (intracellular)
   Genes: Syn6312_1585

4. L-glutamate:tRNA(Glu) ligase (AMP-forming) (MNXR48752_i), EC 6.1.1.17, 6.1.1.24
   ATP + L-glutamate + tRNA(Glu) <-> diphosphate(3-) + AMP + L-glutamyl-tRNA(Glu)  (intracellular)
   Genes: Syn6312_0233

5. Glu-tRNA(Gln):L-glutamine amido-ligase(ADP-forming) (MNXR59559_i), EC 6.3.5.7
   H2O + ATP + L-glutamine zwitterion + L-glutamyl-tRNA(Glu) <-> 2 H(+) + ADP + L-glutamate + Gln-tRNA(Gln) + phosphate  (intracellular)
   Genes: Syn6312_0047 or Syn6312_1601 or Syn6312_3389

6. Asp-tRNA(Asn):L-glutamine amido-ligase (ADP-forming) (MNXR36000_i), EC 6.3.5.6
   H2O + ATP + L-glutamine zwitterion + L-aspartyl-tRNA(Asn) <-> 2 H(+) + ADP + L-glutamate + Asn-tRNA(Asn) + phosphate  (intracellular)
   Genes: Syn6312_0047 or Syn6312_1601 or Syn6312_3389

7. L-Asparagine:tRNA(Asn) ligase (AMP-forming) (MNXR48605_i), EC 6.1.1.22
   H(+) + diphosphate(3-) + AMP + Asn-tRNA(Asn) <-> L-asparagine zwitterion + ATP + tRNA(Asn)  (intracellular)
   Genes: Syn6312_3076

8. L-Isoleucine:tRNA(Ile) ligase (AMP-forming) (MNXR48610_i), EC 6.1.1.5
   H(+) + diphosphate(3-) + AMP + L-isoleucyl-tRNA(Ile) <-> L-isoleucine zwitterion + ATP + tRNA(Ile)  (intracellular)
   Genes: Syn6312_2706

9. L-Histidine:tRNA(His) ligase (AMP-forming) (MNXR48609_i), EC 6.1.1.21
   H(+) + diphosphate(3-) + AMP + L-histidyl-tRNA(His) <-> L-histidine zwitterion + ATP + tRNA(His)  (intracellular)
   Genes: Syn6312_2006

10. L-Phenylalanine:tRNA(Ala) ligase (AMP-forming) (MNXR48614_i), EC 6.1.1.20
   H(+) + diphosphate(3-) + AMP + L-phenylalanyl-tRNA(Phe) <-> ATP + tRNA(Phe) + L-phenylalanine  (intracellular)
   Genes: Syn6312_2104 or Syn6312_2304

11. L-Arginine:tRNA(Arg) ligase (AMP-forming) (MNXR48603_i), EC 6.1.1.19
   2 H(+) + diphosphate(3-) + AMP + Arg-tRNA(Arg) <-> ATP + L-argininium(1+) + tRNA(Arg)  (intracellular)
   Genes: Syn6312_2491

12. glycine:tRNA(Gly) ligase (AMP-forming) (MNXR48608_i), EC 6.1.1.14
   H(+) + diphosphate(3-) + AMP + glycyl-tRNA(Gly) <-> glycine + ATP + tRNA(Gly)  (intracellular)
   Genes: Syn6312_1128 or Syn6312_2117

13. L-Aspartate:tRNA(Asp) ligase (AMP-forming) (MNXR55086_i), EC 6.1.1.12, 6.1.1.23
   ATP + L-aspartate(1-) + tRNA(Asp) <-> diphosphate(3-) + AMP + L-aspartyl-tRNA(Asn)  (intracellular)
   Genes: Syn6312_0952

14. L-Serine:tRNA(Ser) ligase (AMP-forming) (MNXR48615_i), EC 6.1.1.11
   H(+) + diphosphate(3-) + AMP + L-seryl-tRNA(Ser) <-> ATP + L-serine + tRNA(Ser)  (intracellular)
   Genes: Syn6312_0260

15. L-serine:tRNASec ligase (AMP-forming) (MNXR60695_i), EC 6.1.1.11
   H(+) + ATP + L-serine + tRNA(Sec) <-> diphosphate(3-) + AMP + L-seryl-tRNA(Sec)  (intracellular)
   Genes: Syn6312_0260

16. L-Valine:tRNAVal ligase (AMP-forming) (MNXR50045_i), EC 6.1.1.9
   H(+) + diphosphate(3-) + AMP + L-valyl-tRNA(Val) <-> L-valine zwitterion + ATP + tRNA(Val)  (intracellular)
   Genes: Syn6312_2593

17. L-Alanine:tRNA(Ala) ligase (AMP-forming) (MNXR39686_i), EC 6.1.1.7
   H(+) + diphosphate(3-) + AMP + Ala-tRNA(Ala) <-> ATP + L-alanine zwitterion + tRNA(Ala)  (intracellular)
   Genes: Syn6312_0662

18. L-Lysine:tRNALys ligase (AMP-forming) (MNXR55679_i), EC 6.1.1.6
   H(+) + ATP + L-lysinium(1+) + MNXM95609 <-> diphosphate(3-) + AMP + L-lysyl-tRNA(Lys)  (intracellular)
   Genes: Syn6312_3374

19. L-Leucine:tRNA(Leu) ligase (AMP-forming) (MNXR48611_i), EC 6.1.1.4
   H(+) + diphosphate(3-) + AMP + Leu-tRNA(Leu) <-> L-leucine zwitterion + ATP + tRNA(Leu)  (intracellular)
   Genes: Syn6312_1305

20. L-Threonine:tRNA(Thr) ligase (AMP-forming) (MNXR48616_i), EC 6.1.1.3
   H(+) + diphosphate(3-) + AMP + L-threonyl-tRNA(Thr) <-> L-threonine zwitterion + ATP + tRNA(Thr)  (intracellular)
   Genes: Syn6312_1898

21. L-Tryptophan -tRNA(Trp) ligase (AMP-forming) (MNXR48617_i), EC 6.1.1.2
   H(+) + diphosphate(3-) + AMP + L-tryptophyl-tRNA(Trp) <-> ATP + tRNA(Trp) + L-tryptophan zwitterion  (intracellular)
   Genes: Syn6312_2415

22. L-Tyrosine:tRNA(Tyr) ligase (AMP-forming) (MNXR39679_i), EC 6.1.1.1
   H(+) + diphosphate(3-) + AMP + L-tyrosyl-tRNA(Tyr) <-> ATP + L-tyrosine zwitterion + tRNA(Tyr)  (intracellular)
   Genes: Syn6312_3066

23. L-proline:tRNA(Pro) ligase (AMP-forming) (MNXR39691_i), EC 6.1.1.15
   H(+) + diphosphate(3-) + AMP + L-prolyl-tRNA(Pro) <-> L-proline + ATP + tRNA(Pro)  (intracellular)
   Genes: Syn6312_1854